Transport reactions in Homo sapiens (part 5 of 21)
Subsystem of blankName (saracardoso/Metabolic_Models), a genome-scale metabolic model of Homo sapiens. It holds 4034 reactions and 586 genes.

643. MAR06532
   2 chloride [extracellular] + HCO3- [cytosol] -> 2 chloride [cytosol] + HCO3- [extracellular]
   Genes: SLC4A8 or SLC4A10 or SLC26A6 Closed in the default model.

644. MAR06534
   chloride [extracellular] + 2 HCO3- [cytosol] -> chloride [cytosol] + 2 HCO3- [extracellular]
   Genes: SLC26A8 or SLC26A7 or SLC26A2 or SLC26A9 Closed in the default model.

645. MAR08670
   2 chloride [extracellular] + formate [cytosol] -> 2 chloride [cytosol] + formate [extracellular]
   Genes: SLC26A6 Closed in the default model.

646. MAR08671
   chloride [extracellular] + 2 iodide [cytosol] -> chloride [cytosol] + 2 iodide [extracellular]
   Genes: SLC26A4 Closed in the default model.

647. MAR06989
   iodide [extracellular] + Na+ [extracellular] -> iodide [cytosol] + Na+ [cytosol]
   Genes: SLC5A5

648. MAR07739
   iodide [cytosol] -> iodide [extracellular]
   Genes: SLC5A8 Closed in the default model.

649. MAR08924
   iodide [extracellular] + 2 Na+ [extracellular] -> iodide [cytosol] + 2 Na+ [cytosol]
   Genes: SLC5A5 Closed in the default model.

650. MAR06990
   iodide [cytosol] -> iodide [endoplasmic reticulum] Closed in the default model.

651. MAR09591
   alanine [extracellular] + chloride [extracellular] + 2 Na+ [extracellular] -> alanine [cytosol] + chloride [cytosol] + 2 Na+ [cytosol]
   Genes: SLC6A9 or SLC6A14 Closed in the default model.

652. MAR05458
   alanine [cytosol] + glycine [extracellular] -> alanine [extracellular] + glycine [cytosol]
   Genes: SLC7A5 or SLC7A10 or SLC3A2
   Evidence: PMID 14770309, 14770310 Closed in the default model.

653. MAR05077
   alanine [extracellular] -> alanine [cytosol]
   Genes: (SLC7A8 and SLC3A2) or SLC7A2 or SLC7A5 or SLC36A1 or SLC7A10 or SLC7A1 or SLC43A1 or SLC7A7 or SLC7A3 or SLC43A2
   Evidence: PMID 12930836, 16288981, 911815, 10049700, 10574970, 11389679, 11557028, 11564694, 12824232, 14574404 Closed in the default model.

654. MAR05473
   alanine [cytosol] + glutamine [extracellular] -> alanine [extracellular] + glutamine [cytosol]
   Genes: SLC7A5 or SLC7A10 or SLC3A2
   Evidence: PMID 14770309, 14770310 Closed in the default model.

655. MAR05305
   alanine [extracellular] + Na+ [extracellular] -> alanine [cytosol] + Na+ [cytosol]
   Genes: SLC7A2 or SLC6A15 or SLC1A5 or SLC38A1 or SLC1A4 or SLC38A2 or SLC38A4 or SLC7A1 or SLC7A3 or SLC6A19 or SLC6A14
   Evidence: PMID 12845534, 10823827, 11452978, 15632147 Closed in the default model.

656. MAR05474
   alanine [cytosol] + serine [extracellular] -> alanine [extracellular] + serine [cytosol]
   Genes: SLC7A5
   Evidence: PMID 14770309, 14770310 Closed in the default model.

657. MAR05307
   alanine [extracellular] + H+ [cytosol] + 2 Na+ [extracellular] -> alanine [cytosol] + H+ [extracellular] + 2 Na+ [cytosol]
   Genes: SLC38A5 or SLC38A3 Closed in the default model.

658. MAR05475
   alanine [cytosol] + methionine [extracellular] -> alanine [extracellular] + methionine [cytosol]
   Genes: SLC7A5
   Evidence: PMID 14770309, 14770310 Closed in the default model.

659. MAR05476
   alanine [cytosol] + tryptophan [extracellular] <-> alanine [extracellular] + tryptophan [cytosol]
   Genes: SLC7A5
   Evidence: PMID 14770309, 14770310

660. MAR05602
   alanine [extracellular] + glycine [cytosol] + Na+ [extracellular] -> alanine [cytosol] + glycine [extracellular] + Na+ [cytosol]
   Genes: SLC7A6 or SLC7A5
   Evidence: PMID 14770309, 14770310 Closed in the default model.

661. MAR05477
   alanine [cytosol] + phenylalanine [extracellular] -> alanine [extracellular] + phenylalanine [cytosol]
   Genes: SLC7A5
   Evidence: PMID 14770309, 14770310 Closed in the default model.

662. MAR05603
   alanine [extracellular] + glutamine [cytosol] + Na+ [extracellular] -> alanine [cytosol] + glutamine [extracellular] + Na+ [cytosol]
   Genes: SLC7A6 or SLC1A5
   Evidence: PMID 14770309, 14770310

663. MAR05478
   alanine [cytosol] + tyrosine [extracellular] -> alanine [extracellular] + tyrosine [cytosol]
   Genes: SLC7A5
   Evidence: PMID 14770309, 14770310 Closed in the default model.

664. MAR05604
   alanine [extracellular] + Na+ [extracellular] + serine [cytosol] -> alanine [cytosol] + Na+ [cytosol] + serine [extracellular]
   Genes: SLC7A6 or SLC1A5 or SLC1A4
   Evidence: PMID 14770309, 14770310 Closed in the default model.

665. MAR05479
   alanine [cytosol] + cysteine [extracellular] -> alanine [extracellular] + cysteine [cytosol]
   Genes: SLC7A5
   Evidence: PMID 14770309, 14770310 Closed in the default model.

666. MAR05605
   alanine [extracellular] + methionine [cytosol] + Na+ [extracellular] -> alanine [cytosol] + methionine [extracellular] + Na+ [cytosol]
   Genes: SLC7A6 or SLC7A5
   Evidence: PMID 14770309, 14770310 Closed in the default model.

667. MAR05480
   alanine [cytosol] + leucine [extracellular] -> alanine [extracellular] + leucine [cytosol]
   Genes: SLC7A5
   Evidence: PMID 14770309, 14770310 Closed in the default model.

668. MAR05606
   alanine [extracellular] + Na+ [extracellular] + tryptophan [cytosol] -> alanine [cytosol] + Na+ [cytosol] + tryptophan [extracellular]
   Genes: SLC7A6 or SLC7A5
   Evidence: PMID 14770309, 14770310 Closed in the default model.

669. MAR05481
   alanine [cytosol] + proline [extracellular] -> alanine [extracellular] + proline [cytosol]
   Genes: SLC7A5
   Evidence: PMID 14770309, 14770310 Closed in the default model.

670. MAR05607
   alanine [extracellular] + Na+ [extracellular] + phenylalanine [cytosol] -> alanine [cytosol] + Na+ [cytosol] + phenylalanine [extracellular]
   Genes: SLC7A6 or SLC7A5
   Evidence: PMID 14770309, 14770310 Closed in the default model.

671. MAR05482
   alanine [cytosol] + asparagine [extracellular] -> alanine [extracellular] + asparagine [cytosol]
   Genes: SLC7A5
   Evidence: PMID 14770309, 14770310 Closed in the default model.

672. MAR05608
   alanine [extracellular] + Na+ [extracellular] + tyrosine [cytosol] -> alanine [cytosol] + Na+ [cytosol] + tyrosine [extracellular]
   Genes: SLC7A6 or SLC7A5
   Evidence: PMID 14770309, 14770310 Closed in the default model.

673. MAR05483
   alanine [cytosol] + valine [extracellular] -> alanine [extracellular] + valine [cytosol]
   Genes: SLC7A5
   Evidence: PMID 14770309, 14770310 Closed in the default model.

674. MAR05609
   alanine [extracellular] + cysteine [cytosol] + Na+ [extracellular] -> alanine [cytosol] + cysteine [extracellular] + Na+ [cytosol]
   Genes: SLC7A6 or SLC1A5 or SLC1A4
   Evidence: PMID 14770309, 14770310 Closed in the default model.

675. MAR05484
   alanine [cytosol] + threonine [extracellular] -> alanine [extracellular] + threonine [cytosol]
   Genes: SLC7A5
   Evidence: PMID 14770309, 14770310 Closed in the default model.

676. MAR05610
   alanine [extracellular] + leucine [cytosol] + Na+ [extracellular] -> alanine [cytosol] + leucine [extracellular] + Na+ [cytosol]
   Genes: SLC7A6 or SLC7A5
   Evidence: PMID 14770309, 14770310 Closed in the default model.

677. MAR05485
   alanine [cytosol] + homoserine [extracellular] -> alanine [extracellular] + homoserine [cytosol]
   Genes: SLC7A5
   Evidence: PMID 14770309, 14770310 Closed in the default model.

678. MAR05611
   alanine [extracellular] + Na+ [extracellular] + proline [cytosol] -> alanine [cytosol] + Na+ [cytosol] + proline [extracellular]
   Genes: SLC7A6 or SLC7A5
   Evidence: PMID 14770309, 14770310 Closed in the default model.

679. MAR05486
   alanine [cytosol] + isoleucine [extracellular] -> alanine [extracellular] + isoleucine [cytosol]
   Genes: SLC7A5
   Evidence: PMID 14770309, 14770310 Closed in the default model.

680. MAR05612
   alanine [extracellular] + asparagine [cytosol] + Na+ [extracellular] -> alanine [cytosol] + asparagine [extracellular] + Na+ [cytosol]
   Genes: SLC7A6 or SLC1A5
   Evidence: PMID 14770309, 14770310

681. MAR05587
   alanine [cytosol] + glycine [extracellular] + Na+ [extracellular] -> alanine [extracellular] + glycine [cytosol] + Na+ [cytosol]
   Genes: SLC7A6 or SLC7A5
   Evidence: PMID 14770309, 14770310 Closed in the default model.

682. MAR05613
   alanine [extracellular] + Na+ [extracellular] + valine [cytosol] -> alanine [cytosol] + Na+ [cytosol] + valine [extracellular]
   Genes: SLC7A6 or SLC7A5
   Evidence: PMID 14770309, 14770310 Closed in the default model.

683. MAR05618
   alanine [cytosol] + glutamine [extracellular] + Na+ [extracellular] -> alanine [extracellular] + glutamine [cytosol] + Na+ [cytosol]
   Genes: SLC7A6 or SLC1A5
   Evidence: PMID 14770309, 14770310

684. MAR05614
   alanine [extracellular] + Na+ [extracellular] + threonine [cytosol] -> alanine [cytosol] + Na+ [cytosol] + threonine [extracellular]
   Genes: SLC7A6 or SLC1A5 or SLC1A4
   Evidence: PMID 14770309, 14770310 Closed in the default model.

685. MAR05633
   alanine [cytosol] + Na+ [extracellular] + serine [extracellular] -> alanine [extracellular] + Na+ [cytosol] + serine [cytosol]
   Genes: SLC7A6 or SLC1A5 or SLC1A4
   Evidence: PMID 14770309, 14770310 Closed in the default model.

686. MAR05615
   alanine [extracellular] + homoserine [cytosol] + Na+ [extracellular] -> alanine [cytosol] + homoserine [extracellular] + Na+ [cytosol]
   Genes: SLC7A6 or SLC7A5
   Evidence: PMID 14770309, 14770310 Closed in the default model.

687. MAR05648
   alanine [cytosol] + methionine [extracellular] + Na+ [extracellular] -> alanine [extracellular] + methionine [cytosol] + Na+ [cytosol]
   Genes: SLC7A6 or SLC7A5
   Evidence: PMID 14770309, 14770310 Closed in the default model.

688. MAR05616
   alanine [extracellular] + isoleucine [cytosol] + Na+ [extracellular] -> alanine [cytosol] + isoleucine [extracellular] + Na+ [cytosol]
   Genes: SLC7A6 or SLC7A5
   Evidence: PMID 14770309, 14770310 Closed in the default model.

689. MAR05663
   alanine [cytosol] + Na+ [extracellular] + tryptophan [extracellular] -> alanine [extracellular] + Na+ [cytosol] + tryptophan [cytosol]
   Genes: SLC7A6 or SLC7A5
   Evidence: PMID 14770309, 14770310 Closed in the default model.

690. MAR05832
   alanine [extracellular] + lysine [cytosol] + Na+ [extracellular] -> alanine [cytosol] + lysine [extracellular] + Na+ [cytosol]
   Genes: SLC7A6
   Evidence: PMID 14770309, 14770310

691. MAR05678
   alanine [cytosol] + Na+ [extracellular] + phenylalanine [extracellular] -> alanine [extracellular] + Na+ [cytosol] + phenylalanine [cytosol]
   Genes: SLC7A6
   Evidence: PMID 14770309, 14770310

692. MAR05833
   alanine [extracellular] + arginine [cytosol] + Na+ [extracellular] -> alanine [cytosol] + arginine [extracellular] + Na+ [cytosol]
   Genes: SLC7A6
   Evidence: PMID 14770309, 14770310

693. MAR05693
   alanine [cytosol] + Na+ [extracellular] + tyrosine [extracellular] -> alanine [extracellular] + Na+ [cytosol] + tyrosine [cytosol]
   Genes: SLC7A6
   Evidence: PMID 14770309, 14770310

694. MAR05834
   alanine [extracellular] + Na+ [extracellular] + ornithine [cytosol] -> alanine [cytosol] + Na+ [cytosol] + ornithine [extracellular]
   Genes: SLC7A6
   Evidence: PMID 14770309, 14770310

695. MAR05708
   alanine [cytosol] + cysteine [extracellular] + Na+ [extracellular] -> alanine [extracellular] + cysteine [cytosol] + Na+ [cytosol]
   Genes: SLC7A6 or SLC1A5 or SLC1A4
   Evidence: PMID 14770309, 14770310 Closed in the default model.

696. MAR05835
   alanine [extracellular] + histidine [cytosol] + Na+ [extracellular] -> alanine [cytosol] + histidine [extracellular] + Na+ [cytosol]
   Genes: SLC7A6
   Evidence: PMID 14770309, 14770310

697. MAR05723
   alanine [cytosol] + leucine [extracellular] + Na+ [extracellular] -> alanine [extracellular] + leucine [cytosol] + Na+ [cytosol]
   Genes: SLC7A6
   Evidence: PMID 14770309, 14770310

698. MAR05836
   alanine [extracellular] + citrulline [cytosol] + Na+ [extracellular] -> alanine [cytosol] + citrulline [extracellular] + Na+ [cytosol]
   Genes: SLC7A6
   Evidence: PMID 14770309, 14770310

699. MAR05738
   alanine [cytosol] + Na+ [extracellular] + proline [extracellular] -> alanine [extracellular] + Na+ [cytosol] + proline [cytosol]
   Genes: SLC7A6
   Evidence: PMID 14770309, 14770310

700. MAR06372
   alanine [extracellular] + H+ [extracellular] -> alanine [cytosol] + H+ [cytosol]
   Genes: SLC36A1 or SLC36A4 or SLC36A3 or SLC36A2
   Evidence: PMID 12748860 Closed in the default model.

701. MAR05753
   alanine [cytosol] + asparagine [extracellular] + Na+ [extracellular] -> alanine [extracellular] + asparagine [cytosol] + Na+ [cytosol]
   Genes: SLC7A6 or SLC1A5
   Evidence: PMID 14770309, 14770310

702. MAR09605
   alanine [extracellular] + H+ [cytosol] + Na+ [extracellular] -> alanine [cytosol] + H+ [extracellular] + Na+ [cytosol]
   Genes: SLC38A5

703. MAR05768
   alanine [cytosol] + Na+ [extracellular] + valine [extracellular] -> alanine [extracellular] + Na+ [cytosol] + valine [cytosol]
   Genes: SLC7A6
   Evidence: PMID 14770309, 14770310

704. Transport of Alanine by Y+Lat1 Or Y+Lat2 with Symporter of H (MAR06863)
   alanine [extracellular] + arginine [cytosol] + H+ [extracellular] -> alanine [cytosol] + arginine [extracellular] + H+ [cytosol]
   Genes: (SLC7A6 and SLC3A2) or (SLC7A7 and SLC3A2)
   Evidence: PMID 11546643, 18195088

705. MAR05783
   alanine [cytosol] + Na+ [extracellular] + threonine [extracellular] -> alanine [extracellular] + Na+ [cytosol] + threonine [cytosol]
   Genes: SLC7A6 or SLC1A5 or SLC1A4
   Evidence: PMID 14770309, 14770310 Closed in the default model.

706. Transport of Hydroxy-Proline (MAR07753)
   alanine [extracellular] + Na+ [extracellular] + trans-4-hydroxy-L-proline [cytosol] -> alanine [cytosol] + Na+ [cytosol] + trans-4-hydroxy-L-proline [extracellular]
   Genes: SLC1A4
   Evidence: PMID 14502423, 17475673 Closed in the default model.

707. MAR05798
   alanine [cytosol] + homoserine [extracellular] + Na+ [extracellular] -> alanine [extracellular] + homoserine [cytosol] + Na+ [cytosol]
   Genes: SLC7A6
   Evidence: PMID 14770309, 14770310

708. Alanine Transport by B0At3 (MAR09869)
   alanine [extracellular] + chloride [extracellular] + Na+ [extracellular] -> alanine [cytosol] + chloride [cytosol] + Na+ [cytosol]
   Genes: CLTRN and SLC6A18 Closed in the default model.

709. MAR05813
   alanine [cytosol] + isoleucine [extracellular] + Na+ [extracellular] -> alanine [extracellular] + isoleucine [cytosol] + Na+ [cytosol]
   Genes: SLC7A6
   Evidence: PMID 14770309, 14770310

710. MAR05092
   isoleucine [cytosol] -> isoleucine [extracellular]
   Genes: (SLC7A8 and SLC3A2) or SLC7A2 or SLC7A5 or SLC36A1 or SLC7A1 or SLC43A1 or SLC7A7 or SLC7A3 or SLC43A2
   Evidence: PMID 12930836, 16288981, 911815, 10049700, 10574970, 11389679, 11557028, 11564694, 12824232, 14574404 Closed in the default model.

711. MAR05316
   isoleucine [extracellular] + Na+ [extracellular] -> isoleucine [cytosol] + Na+ [cytosol]
   Genes: SLC6A15 or SLC6A19 or SLC6A14
   Evidence: PMID 12930836, 17322374 Closed in the default model.

712. MAR05511
   isoleucine [cytosol] + serine [extracellular] -> isoleucine [extracellular] + serine [cytosol]
   Genes: SLC7A5
   Evidence: PMID 14770309, 14770310 Closed in the default model.

713. MAR05472
   glycine [cytosol] + isoleucine [extracellular] -> glycine [extracellular] + isoleucine [cytosol]
   Genes: SLC7A5
   Evidence: PMID 14770309, 14770310 Closed in the default model.

714. MAR05076
   glycine [extracellular] -> glycine [cytosol]
   Genes: (SLC7A8 and SLC3A2) or SLC7A2 or SLC7A5 or SLC36A1 or SLC7A10 or SLC7A1 or SLC43A1 or SLC7A7 or SLC6A18 or SLC7A3 or SLC43A2
   Evidence: PMID 12930836, 16288981, 911815, 10049700, 10574970, 11389679, 11557028, 11564694, 12824232, 14574404 Closed in the default model.

715. MAR05460
   glycine [cytosol] + serine [extracellular] -> glycine [extracellular] + serine [cytosol]
   Genes: SLC7A5 or SLC7A10 or SLC3A2
   Evidence: PMID 14770309, 14770310 Closed in the default model.

716. MAR05320
   glycine [extracellular] + Na+ [extracellular] -> glycine [cytosol] + Na+ [cytosol]
   Genes: SLC38A1 or SLC38A2 or SLC38A4 or SLC6A19 or SLC6A14
   Evidence: PMID 12845534, 10823827, 11452978, 15632147 Closed in the default model.

717. MAR05461
   glycine [cytosol] + methionine [extracellular] -> glycine [extracellular] + methionine [cytosol]
   Genes: SLC7A5
   Evidence: PMID 14770309, 14770310 Closed in the default model.

718. MAR05459
   glutamine [cytosol] + glycine [extracellular] -> glutamine [extracellular] + glycine [cytosol]
   Genes: SLC7A5
   Evidence: PMID 14770309, 14770310 Closed in the default model.

719. MAR05308
   glutamine [extracellular] + Na+ [extracellular] -> glutamine [cytosol] + Na+ [cytosol]
   Genes: SLC6A15 or SLC1A5 or SLC38A1 or SLC38A2 or SLC38A4 or SLC6A19 or SLC6A14
   Evidence: PMID 12845534, 10823827, 11452978, 15632147 Closed in the default model.

720. MAR05078
   glutamine [cytosol] -> glutamine [extracellular]
   Genes: (SLC7A8 and SLC3A2) or SLC7A2 or SLC7A5 or SLC36A1 or SLC7A1 or SLC43A1 or SLC7A7 or SLC7A3 or SLC43A2
   Evidence: PMID 12930836, 16288981, 911815, 10049700, 10574970, 11389679, 11557028, 11564694, 12824232, 14574404 Closed in the default model.

721. MAR05310
   glutamine [extracellular] + H+ [cytosol] + 2 Na+ [extracellular] -> glutamine [cytosol] + H+ [extracellular] + 2 Na+ [cytosol]
   Genes: SLC38A5 or SLC38A3 Closed in the default model.

722. MAR05487
   glutamine [cytosol] + serine [extracellular] -> glutamine [extracellular] + serine [cytosol]
   Genes: SLC7A5 or SLC7A10 or SLC3A2
   Evidence: PMID 14770309, 14770310 Closed in the default model.

723. MAR05492
   cysteine [cytosol] + glutamine [extracellular] <-> cysteine [extracellular] + glutamine [cytosol]
   Genes: (SLC7A10 and SLC3A2) or (SLC7A5 and SLC3A2)
   Evidence: PMID 14770309, 14770310

724. MAR05084
   cysteine [extracellular] -> cysteine [cytosol]
   Genes: (SLC7A8 and SLC3A2) or SLC7A2 or SLC7A5 or SLC36A1 or SLC7A10 or SLC7A1 or SLC43A1 or SLC7A7 or SLC7A3 or SLC43A2
   Evidence: PMID 12930836, 16288981, 911815, 10049700, 10574970, 11389679, 11557028, 11564694, 12824232, 14574404 Closed in the default model.

725. MAR05465
   cysteine [cytosol] + glycine [extracellular] -> cysteine [extracellular] + glycine [cytosol]
   Genes: (SLC7A8 and SLC3A2) or SLC7A5
   Evidence: PMID 14770309, 14770310 Closed in the default model.

726. MAR05550
   cysteine [extracellular] + leucine [cytosol] -> cysteine [cytosol] + leucine [extracellular]
   Genes: SLC7A9 and SLC3A1
   Evidence: PMID 14770309, 14770310 Closed in the default model.

727. MAR05504
   cysteine [cytosol] + serine [extracellular] -> cysteine [extracellular] + serine [cytosol]
   Genes: SLC7A5
   Evidence: PMID 14770309, 14770310 Closed in the default model.

728. MAR05552
   asparagine [cytosol] + cysteine [extracellular] -> asparagine [extracellular] + cysteine [cytosol]
   Genes: SLC7A5
   Evidence: PMID 14770309, 14770310 Closed in the default model.

729. MAR05088
   asparagine [extracellular] -> asparagine [cytosol]
   Genes: (SLC7A8 and SLC3A2) or SLC7A2 or SLC7A5 or SLC36A1 or SLC7A1 or SLC43A1 or SLC7A7 or SLC7A3 or SLC43A2
   Evidence: PMID 12930836, 16288981, 911815, 10049700, 10574970, 11389679, 11557028, 11564694, 12824232, 14574404 Closed in the default model.

730. MAR05468
   asparagine [cytosol] + glycine [extracellular] -> asparagine [extracellular] + glycine [cytosol]
   Genes: SLC7A5
   Evidence: PMID 14770309, 14770310 Closed in the default model.

731. MAR05311
   asparagine [extracellular] + Na+ [extracellular] -> asparagine [cytosol] + Na+ [cytosol]
   Genes: SLC6A15 or SLC38A1 or SLC38A2 or SLC38A4 or SLC6A14
   Evidence: PMID 12845534, 10823827, 11452978, 15632147 Closed in the default model.

732. MAR05495
   asparagine [cytosol] + glutamine [extracellular] -> asparagine [extracellular] + glutamine [cytosol]
   Genes: SLC7A5
   Evidence: PMID 14770309, 14770310 Closed in the default model.

733. MAR05313
   asparagine [extracellular] + H+ [cytosol] + 2 Na+ [extracellular] -> asparagine [cytosol] + H+ [extracellular] + 2 Na+ [cytosol]
   Genes: SLC38A5 or SLC38A3 Closed in the default model.

734. MAR05507
   asparagine [cytosol] + serine [extracellular] -> asparagine [extracellular] + serine [cytosol]
   Genes: SLC7A5
   Evidence: PMID 14770309, 14770310 Closed in the default model.

735. MAR05752
   asparagine [extracellular] + glycine [cytosol] + Na+ [extracellular] -> asparagine [cytosol] + glycine [extracellular] + Na+ [cytosol]
   Genes: SLC7A6
   Evidence: PMID 14770309, 14770310

736. MAR05518
   asparagine [cytosol] + methionine [extracellular] -> asparagine [extracellular] + methionine [cytosol]
   Genes: SLC7A5
   Evidence: PMID 14770309, 14770310 Closed in the default model.

737. MAR05754
   asparagine [extracellular] + glutamine [cytosol] + Na+ [extracellular] -> asparagine [cytosol] + glutamine [extracellular] + Na+ [cytosol]
   Genes: SLC7A6 or SLC1A5
   Evidence: PMID 14770309, 14770310

738. MAR05528
   asparagine [cytosol] + tryptophan [extracellular] -> asparagine [extracellular] + tryptophan [cytosol]
   Genes: SLC7A5 or ABCA1
   Evidence: PMID 14770309, 14770310 Closed in the default model.

739. MAR05755
   asparagine [extracellular] + Na+ [extracellular] + serine [cytosol] -> asparagine [cytosol] + Na+ [cytosol] + serine [extracellular]
   Genes: SLC7A6 or SLC1A5
   Evidence: PMID 14770309, 14770310

740. MAR05537
   asparagine [cytosol] + phenylalanine [extracellular] -> asparagine [extracellular] + phenylalanine [cytosol]
   Genes: SLC7A5 or ABCA1
   Evidence: PMID 14770309, 14770310 Closed in the default model.

741. MAR05756
   asparagine [extracellular] + methionine [cytosol] + Na+ [extracellular] -> asparagine [cytosol] + methionine [extracellular] + Na+ [cytosol]
   Genes: SLC7A6
   Evidence: PMID 14770309, 14770310

742. MAR05545
   asparagine [cytosol] + tyrosine [extracellular] -> asparagine [extracellular] + tyrosine [cytosol]
   Genes: SLC7A5
   Evidence: PMID 14770309, 14770310 Closed in the default model.

743. MAR05757
   asparagine [extracellular] + Na+ [extracellular] + tryptophan [cytosol] -> asparagine [cytosol] + Na+ [cytosol] + tryptophan [extracellular]
   Genes: SLC7A6
   Evidence: PMID 14770309, 14770310

744. MAR05558
   asparagine [cytosol] + leucine [extracellular] -> asparagine [extracellular] + leucine [cytosol]
   Genes: SLC7A5
   Evidence: PMID 14770309, 14770310 Closed in the default model.

745. MAR05758
   asparagine [extracellular] + Na+ [extracellular] + phenylalanine [cytosol] -> asparagine [cytosol] + Na+ [cytosol] + phenylalanine [extracellular]
   Genes: SLC7A6
   Evidence: PMID 14770309, 14770310

746. MAR05563
   asparagine [cytosol] + proline [extracellular] -> asparagine [extracellular] + proline [cytosol]
   Genes: SLC7A5
   Evidence: PMID 14770309, 14770310 Closed in the default model.

747. MAR05759
   asparagine [extracellular] + Na+ [extracellular] + tyrosine [cytosol] -> asparagine [cytosol] + Na+ [cytosol] + tyrosine [extracellular]
   Genes: SLC7A6
   Evidence: PMID 14770309, 14770310

748. MAR05568
   asparagine [cytosol] + valine [extracellular] -> asparagine [extracellular] + valine [cytosol]
   Genes: SLC7A5
   Evidence: PMID 14770309, 14770310 Closed in the default model.

749. MAR05760
   asparagine [extracellular] + cysteine [cytosol] + Na+ [extracellular] -> asparagine [cytosol] + cysteine [extracellular] + Na+ [cytosol]
   Genes: SLC7A6 or SLC1A5
   Evidence: PMID 14770309, 14770310

750. MAR05569
   asparagine [cytosol] + threonine [extracellular] -> asparagine [extracellular] + threonine [cytosol]
   Genes: SLC7A5
   Evidence: PMID 14770309, 14770310 Closed in the default model.

751. MAR05761
   asparagine [extracellular] + leucine [cytosol] + Na+ [extracellular] -> asparagine [cytosol] + leucine [extracellular] + Na+ [cytosol]
   Genes: SLC7A6
   Evidence: PMID 14770309, 14770310

752. MAR05570
   asparagine [cytosol] + homoserine [extracellular] -> asparagine [extracellular] + homoserine [cytosol]
   Genes: SLC7A5
   Evidence: PMID 14770309, 14770310 Closed in the default model.

753. MAR05762
   asparagine [extracellular] + Na+ [extracellular] + proline [cytosol] -> asparagine [cytosol] + Na+ [cytosol] + proline [extracellular]
   Genes: SLC7A6
   Evidence: PMID 14770309, 14770310

754. MAR05571
   asparagine [cytosol] + isoleucine [extracellular] -> asparagine [extracellular] + isoleucine [cytosol]
   Genes: SLC7A5
   Evidence: PMID 14770309, 14770310 Closed in the default model.

755. MAR05763
   asparagine [extracellular] + Na+ [extracellular] + valine [cytosol] -> asparagine [cytosol] + Na+ [cytosol] + valine [extracellular]
   Genes: SLC7A6
   Evidence: PMID 14770309, 14770310

756. MAR05597
   asparagine [cytosol] + glycine [extracellular] + Na+ [extracellular] -> asparagine [extracellular] + glycine [cytosol] + Na+ [cytosol]
   Genes: SLC7A6 or SLC7A5
   Evidence: PMID 14770309, 14770310 Closed in the default model.

757. MAR05764
   asparagine [extracellular] + Na+ [extracellular] + threonine [cytosol] -> asparagine [cytosol] + Na+ [cytosol] + threonine [extracellular]
   Genes: SLC7A6 or SLC1A5
   Evidence: PMID 14770309, 14770310

758. MAR05627
   asparagine [cytosol] + glutamine [extracellular] + Na+ [extracellular] -> asparagine [extracellular] + glutamine [cytosol] + Na+ [cytosol]
   Genes: SLC7A6 or SLC1A5
   Evidence: PMID 14770309, 14770310

759. MAR05765
   asparagine [extracellular] + homoserine [cytosol] + Na+ [extracellular] -> asparagine [cytosol] + homoserine [extracellular] + Na+ [cytosol]
   Genes: SLC7A6
   Evidence: PMID 14770309, 14770310

760. MAR05642
   asparagine [cytosol] + Na+ [extracellular] + serine [extracellular] -> asparagine [extracellular] + Na+ [cytosol] + serine [cytosol]
   Genes: SLC7A6 or SLC1A5
   Evidence: PMID 14770309, 14770310

761. MAR05766
   asparagine [extracellular] + isoleucine [cytosol] + Na+ [extracellular] -> asparagine [cytosol] + isoleucine [extracellular] + Na+ [cytosol]
   Genes: SLC7A6
   Evidence: PMID 14770309, 14770310

762. MAR05657
   asparagine [cytosol] + methionine [extracellular] + Na+ [extracellular] -> asparagine [extracellular] + methionine [cytosol] + Na+ [cytosol]
   Genes: SLC7A6 or SLC7A5
   Evidence: PMID 14770309, 14770310 Closed in the default model.

763. MAR05882
   asparagine [extracellular] + lysine [cytosol] + Na+ [extracellular] -> asparagine [cytosol] + lysine [extracellular] + Na+ [cytosol]
   Genes: SLC7A6
   Evidence: PMID 14770309, 14770310

764. MAR05672
   asparagine [cytosol] + Na+ [extracellular] + tryptophan [extracellular] -> asparagine [extracellular] + Na+ [cytosol] + tryptophan [cytosol]
   Genes: SLC7A6 or SLC7A5
   Evidence: PMID 14770309, 14770310 Closed in the default model.

765. MAR05883
   arginine [cytosol] + asparagine [extracellular] + Na+ [extracellular] -> arginine [extracellular] + asparagine [cytosol] + Na+ [cytosol]
   Genes: SLC7A6
   Evidence: PMID 14770309, 14770310

766. MAR05068
   arginine [extracellular] -> arginine [cytosol]
   Genes: SLC7A2 or SLC38A4 or SLC7A1 or SLC7A3
   Evidence: PMID 17466261, 7718542, 10049700, 10072483, 10391915, 10574970, 11004451, 11311135, 11389679, 11557028, 11564694, 11742812, 11827462, 12117417, 12824232, 14574404, 14770310, 7690540, 9751058, 9759917, 12883891, 16288981, 1904693, 4424190, 6432599, 9868191, 15465786, 16082501 Closed in the default model.

767. MAR05578
   arginine [cytosol] + lysine [extracellular] -> arginine [extracellular] + lysine [cytosol]
   Genes: SLC7A6 or SLC7A5 or SLC3A2
   Evidence: PMID 14770309, 14770310 Closed in the default model.

768. MAR05923
   arginine [extracellular] + glycine [cytosol] -> arginine [cytosol] + glycine [extracellular]
   Genes: SLC7A9 and SLC7A6 and SLC3A1
   Evidence: PMID 14770309, 14770310 Closed in the default model.

769. MAR05582
   arginine [cytosol] + ornithine [extracellular] -> arginine [extracellular] + ornithine [cytosol]
   Genes: SLC7A6 or SLC7A5
   Evidence: PMID 14770309, 14770310 Closed in the default model.

770. MAR05924
   alanine [cytosol] + arginine [extracellular] -> alanine [extracellular] + arginine [cytosol]
   Genes: SLC7A9 and SLC7A6 and SLC3A1
   Evidence: PMID 14770309, 14770310

771. MAR05583
   arginine [cytosol] + histidine [extracellular] -> arginine [extracellular] + histidine [cytosol]
   Genes: SLC7A6 or SLC7A5
   Evidence: PMID 14770309, 14770310 Closed in the default model.

772. MAR05925
   arginine [extracellular] + glutamine [cytosol] -> arginine [cytosol] + glutamine [extracellular]
   Genes: SLC7A9 and SLC7A6 and SLC3A1
   Evidence: PMID 14770309, 14770310 Closed in the default model.

773. MAR05584
   arginine [cytosol] + citrulline [extracellular] -> arginine [extracellular] + citrulline [cytosol]
   Genes: SLC7A6 or SLC7A5
   Evidence: PMID 14770309, 14770310 Closed in the default model.

774. MAR05926
   arginine [extracellular] + serine [cytosol] -> arginine [cytosol] + serine [extracellular]
   Genes: SLC7A9 and SLC7A6 and SLC3A1
   Evidence: PMID 14770309, 14770310 Closed in the default model.

775. MAR05828
   arginine [cytosol] + glycine [extracellular] + Na+ [extracellular] -> arginine [extracellular] + glycine [cytosol] + Na+ [cytosol]
   Genes: SLC7A6
   Evidence: PMID 14770309, 14770310

776. MAR05927
   arginine [extracellular] + methionine [cytosol] -> arginine [cytosol] + methionine [extracellular]
   Genes: SLC7A9 and SLC7A6 and SLC3A1
   Evidence: PMID 14770309, 14770310 Closed in the default model.

777. MAR05838
   arginine [cytosol] + glutamine [extracellular] + Na+ [extracellular] -> arginine [extracellular] + glutamine [cytosol] + Na+ [cytosol]
   Genes: SLC7A6
   Evidence: PMID 14770309, 14770310

778. MAR05928
   arginine [extracellular] + tryptophan [cytosol] -> arginine [cytosol] + tryptophan [extracellular]
   Genes: SLC7A9 and SLC7A6 and SLC3A1
   Evidence: PMID 14770309, 14770310 Closed in the default model.

779. MAR05843
   arginine [cytosol] + Na+ [extracellular] + serine [extracellular] -> arginine [extracellular] + Na+ [cytosol] + serine [cytosol]
   Genes: SLC7A6
   Evidence: PMID 14770309, 14770310

780. MAR05929
   arginine [extracellular] + phenylalanine [cytosol] -> arginine [cytosol] + phenylalanine [extracellular]
   Genes: SLC7A9 and SLC7A6 and SLC3A1
   Evidence: PMID 14770309, 14770310 Closed in the default model.

781. MAR05848
   arginine [cytosol] + methionine [extracellular] + Na+ [extracellular] -> arginine [extracellular] + methionine [cytosol] + Na+ [cytosol]
   Genes: SLC7A6
   Evidence: PMID 14770309, 14770310

782. MAR05930
   arginine [extracellular] + tyrosine [cytosol] -> arginine [cytosol] + tyrosine [extracellular]
   Genes: SLC7A9 and SLC7A6 and SLC3A1
   Evidence: PMID 14770309, 14770310 Closed in the default model.

783. MAR05853
   arginine [cytosol] + Na+ [extracellular] + tryptophan [extracellular] -> arginine [extracellular] + Na+ [cytosol] + tryptophan [cytosol]
   Genes: SLC7A6
   Evidence: PMID 14770309, 14770310

784. MAR05931
   arginine [extracellular] + cysteine [cytosol] -> arginine [cytosol] + cysteine [extracellular]
   Genes: SLC7A9 and SLC7A6 and SLC3A1
   Evidence: PMID 14770309, 14770310 Closed in the default model.

785. MAR05858
   arginine [cytosol] + Na+ [extracellular] + phenylalanine [extracellular] -> arginine [extracellular] + Na+ [cytosol] + phenylalanine [cytosol]
   Genes: SLC7A6
   Evidence: PMID 14770309, 14770310

786. MAR05932
   arginine [extracellular] + leucine [cytosol] -> arginine [cytosol] + leucine [extracellular]
   Genes: SLC7A9 and SLC7A6 and SLC3A1
   Evidence: PMID 14770309, 14770310 Closed in the default model.

787. MAR05863
   arginine [cytosol] + Na+ [extracellular] + tyrosine [extracellular] -> arginine [extracellular] + Na+ [cytosol] + tyrosine [cytosol]
   Genes: SLC7A6
   Evidence: PMID 14770309, 14770310

788. MAR05933
   arginine [extracellular] + proline [cytosol] -> arginine [cytosol] + proline [extracellular]
   Genes: SLC7A9 and SLC7A6 and SLC3A1
   Evidence: PMID 14770309, 14770310 Closed in the default model.

789. MAR05868
   arginine [cytosol] + cysteine [extracellular] + Na+ [extracellular] -> arginine [extracellular] + cysteine [cytosol] + Na+ [cytosol]
   Genes: SLC7A6
   Evidence: PMID 14770309, 14770310

790. MAR05934
   arginine [extracellular] + asparagine [cytosol] -> arginine [cytosol] + asparagine [extracellular]
   Genes: SLC7A9 and SLC7A6 and SLC3A1
   Evidence: PMID 14770309, 14770310 Closed in the default model.

791. MAR05873
   arginine [cytosol] + leucine [extracellular] + Na+ [extracellular] -> arginine [extracellular] + leucine [cytosol] + Na+ [cytosol]
   Genes: SLC7A6 or SLC7A7 or SLC3A2
   Evidence: PMID 14770309, 14770310 Closed in the default model.

792. MAR05935
   arginine [extracellular] + valine [cytosol] -> arginine [cytosol] + valine [extracellular]
   Genes: SLC7A9 and SLC7A6 and SLC3A1
   Evidence: PMID 14770309, 14770310 Closed in the default model.

793. MAR05878
   arginine [cytosol] + Na+ [extracellular] + proline [extracellular] -> arginine [extracellular] + Na+ [cytosol] + proline [cytosol]
   Genes: SLC7A6
   Evidence: PMID 14770309, 14770310

794. MAR05936
   arginine [extracellular] + threonine [cytosol] -> arginine [cytosol] + threonine [extracellular]
   Genes: SLC7A9 and SLC7A6 and SLC3A1
   Evidence: PMID 14770309, 14770310 Closed in the default model.

795. MAR05888
   arginine [cytosol] + Na+ [extracellular] + valine [extracellular] -> arginine [extracellular] + Na+ [cytosol] + valine [cytosol]
   Genes: SLC7A6
   Evidence: PMID 14770309, 14770310

796. MAR05937
   arginine [extracellular] + homoserine [cytosol] -> arginine [cytosol] + homoserine [extracellular]
   Genes: SLC7A9 and SLC7A6 and SLC3A1
   Evidence: PMID 14770309, 14770310 Closed in the default model.

797. MAR05893
   arginine [cytosol] + Na+ [extracellular] + threonine [extracellular] -> arginine [extracellular] + Na+ [cytosol] + threonine [cytosol]
   Genes: SLC7A6
   Evidence: PMID 14770309, 14770310

798. MAR05938
   arginine [extracellular] + isoleucine [cytosol] -> arginine [cytosol] + isoleucine [extracellular]
   Genes: SLC7A9 and SLC7A6 and SLC3A1
   Evidence: PMID 14770309, 14770310 Closed in the default model.

799. MAR05898
   arginine [cytosol] + homoserine [extracellular] + Na+ [extracellular] -> arginine [extracellular] + homoserine [cytosol] + Na+ [cytosol]
   Genes: SLC7A6
   Evidence: PMID 14770309, 14770310

800. MAR08629
   arginine [extracellular] + Na+ [extracellular] -> arginine [cytosol] + Na+ [cytosol]
   Genes: SLC6A14 Closed in the default model.

801. MAR05903
   arginine [cytosol] + isoleucine [extracellular] + Na+ [extracellular] -> arginine [extracellular] + isoleucine [cytosol] + Na+ [cytosol]
   Genes: SLC7A6
   Evidence: PMID 14770309, 14770310

802. MAR09592
   arginine [extracellular] + chloride [extracellular] + 2 Na+ [extracellular] -> arginine [cytosol] + chloride [cytosol] + 2 Na+ [cytosol]
   Genes: SLC6A9 or SLC6A14 Closed in the default model.

803. MAR06299
   arginine [cytosol] + lysine [mitochondria] + H+ [inner mitochondria] -> arginine [mitochondria] + H+ [mitochondria] + lysine [cytosol]
   Genes: SLC25A2
   Evidence: PMID 14598172 Closed in the default model.

804. MAR06300
   arginine [mitochondria] + lysine [cytosol] + H+ [inner mitochondria] -> arginine [cytosol] + H+ [mitochondria] + lysine [mitochondria]
   Genes: SLC25A2
   Evidence: PMID 14598172 Closed in the default model.

805. MAR06308
   arginine [cytosol] + ornithine [mitochondria] + H+ [inner mitochondria] -> arginine [mitochondria] + H+ [mitochondria] + ornithine [cytosol]
   Genes: SLC25A15 or SLC25A2
   Evidence: PMID 14598172 Closed in the default model.

806. MAR06307
   arginine [mitochondria] + ornithine [cytosol] + H+ [inner mitochondria] -> arginine [cytosol] + H+ [mitochondria] + ornithine [mitochondria]
   Genes: SLC25A15 or SLC25A2
   Evidence: PMID 14598172 Closed in the default model.

807. MAR06310
   arginine [cytosol] + histidine [mitochondria] + H+ [inner mitochondria] -> arginine [mitochondria] + H+ [mitochondria] + histidine [cytosol]
   Genes: SLC25A2
   Evidence: PMID 14598172 Closed in the default model.

808. MAR06309
   arginine [mitochondria] + H+ [cytosol] + histidine [cytosol] -> arginine [cytosol] + H+ [mitochondria] + histidine [mitochondria]
   Genes: SLC25A2
   Evidence: PMID 14598172 Closed in the default model.

809. MAR06312
   arginine [cytosol] + citrulline [mitochondria] + H+ [inner mitochondria] -> arginine [mitochondria] + citrulline [cytosol] + H+ [mitochondria]
   Genes: SLC25A2
   Evidence: PMID 14598172 Closed in the default model.

810. MAR06311
   arginine [mitochondria] + citrulline [cytosol] + H+ [cytosol] -> arginine [cytosol] + citrulline [mitochondria] + H+ [mitochondria]
   Genes: SLC25A2
   Evidence: PMID 14598172 Closed in the default model.

811. MAR06323
   arginine [cytosol] + H+ [inner mitochondria] -> arginine [mitochondria] + H+ [mitochondria]
   Genes: SLC25A15 or SLC25A2
   Evidence: PMID 14598172, 18406340 Closed in the default model.

812. MAR06324
   arginine [mitochondria] + H+ [cytosol] -> arginine [cytosol] + H+ [mitochondria]
   Genes: SLC25A15 or SLC25A2
   Evidence: PMID 14598172, 8132483 Closed in the default model.

813. Arginine Mitochondrial Transport via Ornithine Carrier (MAR00079), EC 4.3.2.1
   arginine [cytosol] + H+ [mitochondria] -> arginine [mitochondria] + H+ [cytosol]
   Genes: SLC25A15 or SLC25A2
   Evidence: PMID 14598172 Closed in the default model.

814. Transport of Glutamine by Y+Lat1 Or Y+Lat2 with Symporter of H (MAR06897)
   arginine [cytosol] + glutamine [extracellular] + H+ [extracellular] -> arginine [extracellular] + glutamine [cytosol] + H+ [cytosol]
   Genes: (SLC7A6 and SLC3A2) or (SLC7A7 and SLC3A2)
   Evidence: PMID 11546643, 18195088

815. Arginine Transport by B0At3 (MAR09871)
   arginine [extracellular] + chloride [extracellular] + Na+ [extracellular] -> arginine [cytosol] + chloride [cytosol] + Na+ [cytosol]
   Genes: CLTRN and SLC6A18 Closed in the default model.